Path2Models BMID000000142712: Pyruvate metabolism
Organism: Chlamydia trachomatis A/363
23 reactions and 26 genes.
The model assigns no subsystems; reactions are grouped by the KEGG pathway of their KEGG reaction, so a group may be only a fragment of its pathway. Arrows are two-way because the pipeline did not curate directions.

1. Acetyl-CoA:carbon-dioxide ligase (ADP-forming), EC 6.4.1.2
   H(+) + malonyl-CoA(5-) + ADP + phosphate <-> acetyl-CoA(4-) + ATP + bicarbonate  (intracellular)
   Genes: A363_00127 or A363_00128 or A363_00282 or A363_00310

2. acetyl-CoA:enzyme N6-(dihydrolipoyl)lysine S-acetyltransferase, EC 2.3.1.12
   dihydrolipoylprotein + acetyl-CoA(4-) <-> CoA + [Dihydrolipoyllysine-residue acetyltransferase] S-acetyldihydrolipoyllysine  (intracellular)
   Genes: A363_00264 or A363_00262 or A363_00263 or A363_00599

3. R03270, EC 1.2.4.1
   H(+) + [Dihydrolipoyllysine-residue acetyltransferase] S-acetyldihydrolipoyllysine + Thiamine diphosphate <-> 2-Hydroxyethyl-ThPP + Enzyme N6-(lipoyl)lysine  (intracellular)
   Genes: A363_00262 or A363_00263 or A363_00264 or A363_00599

4. pyruvate:thiamin diphosphate acetaldehydetransferase (decarboxylating), EC 1.2.4.1, 2.2.1.6, 4.1.1.1
   H(+) + H(+) + pyruvate + Thiamine diphosphate <-> CO(2) + 2-Hydroxyethyl-ThPP  (intracellular)
   Genes: A363_00262 or A363_00263 or A363_00264 or A363_00599 or MetaCyc_GJU4_259_MONOMER or MetaCyc_GJU4_260_MONOMER or MetaCyc_GJU4_261_MONOMER

5. GTP:oxaloacetate carboxy-lyase (adding GTP;phosphoenolpyruvate-forming), EC 4.1.1.32
   H(+) + oxaloacetate + GTP <-> CO(2) + GDP(2-) + phosphoenolpyruvate  (intracellular)
   Genes: A363_00764 or MetaCyc_GJU4_751_MONOMER

6. ITP:oxaloacetate carboxy-lyase (adding ITP; phosphoenolpyruvate-forming), EC 4.1.1.32, 4.1.1.49
   H(+) + CO(2) + phosphoenolpyruvate + IDP <-> ITP(3-) + oxaloacetate  (intracellular)
   Genes: A363_00764

7. (S)-malate:NAD+ oxidoreductase, EC 1.1.1.299, 1.1.1.37, 1.1.1.38
   H(+) + NADH(2-) + oxaloacetate <-> NAD(+) + (S)-malate  (intracellular)
   Genes: A363_00403

8. (S)-malate hydro-lyase (fumarate-forming), EC 4.2.1.2
   H2O + fumarate(2-) <-> (S)-malate  (intracellular)
   Genes: A363_00922

9. (S)-malate:NADP+ oxidoreductase, EC 1.1.1.299, 1.1.1.82
   H(+) + oxaloacetate + NADPH <-> NADP(+) + (S)-malate  (intracellular)
   Genes: A363_00403 or MetaCyc_GJU4_397_MONOMER

10. (S)-malate:NAD+ oxidoreductase (decarboxylating), EC 1.1.1.38, 1.1.1.39, 1.1.1.40, 4.1.1.3
   NAD(+) + (S)-malate <-> NADH(2-) + CO(2) + pyruvate  (intracellular)
   Genes: MetaCyc_GJU4_397_MONOMER

11. pyruvate:ferredoxin 2-oxidoreductase (CoA-acetylating), EC 1.2.7.-, 1.2.7.1
   H(+) + CO(2) + reduced ferredoxin + acetyl-CoA(4-) <-> CoA + oxidized ferredoxin + pyruvate  (intracellular)
   Genes: A363_00262 or A363_00263 or A363_00264 or A363_00599

12. ATP:pyruvate 2-O-phosphotransferase, EC 2.7.1.40
   pyruvate + ATP <-> H(+) + ADP + phosphoenolpyruvate  (intracellular)
   Genes: A363_00354 or A363_00540 or MetaCyc_GJU4_351_MONOMER

13. NTP:pyruvate O2-phosphotransferase, EC 2.7.1.40
   pyruvate + ribonucleoside triphosphate <-> ribonucleoside diphosphate + phosphoenolpyruvate  (intracellular)
   Genes: A363_00354

14. ATP:oxaloacetate carboxy-lyase (transphosphorylating;phosphoenolpyruvate-forming), EC 4.1.1.49
   CO(2) + ADP + phosphoenolpyruvate <-> ATP + oxaloacetate  (intracellular)
   Genes: A363_00764 or MetaCyc_GJU4_751_MONOMER

15. phosphate:oxaloacetate carboxy-lyase (adding phosphate;phosphoenolpyruvate-forming), EC 4.1.1.31
   H(+) + oxaloacetate + phosphate <-> CO(2) + H2O + phosphoenolpyruvate  (intracellular)
   Genes: A363_00764

16. (S)-Malate:NADP+ oxidoreductase(oxaloacetate-decarboxylating), EC 1.1.1.38, 1.1.1.39, 1.1.1.40, 4.1.1.3
   CO(2) + pyruvate + NADPH <-> NADP(+) + (S)-malate  (intracellular)
   Genes: MetaCyc_GJU4_397_MONOMER

17. diphosphate:oxaloacetate carboxy-lyase (transphosphorylating;phosphoenolpyruvate-forming), EC 4.1.1.38
   CO(2) + phosphoenolpyruvate + phosphate <-> diphosphate(3-) + oxaloacetate  (intracellular)
   Genes: MetaCyc_GJU4_751_MONOMER

18. ATP:pyruvate,water phosphotransferase, EC 2.7.9.2
   H2O + pyruvate + ATP <-> 2 H(+) + AMP + phosphoenolpyruvate + phosphate  (intracellular)
   Genes: A363_00354

19. Acetyl-CoA:formate C-acetyltransferase, EC 1.97.1.4, 2.3.1.54
   CoA + pyruvate <-> acetyl-CoA(4-) + formate  (intracellular)
   Genes: A363_00262 or A363_00263 or A363_00264 or A363_00599

20. (R)-Lactate:NAD+ oxidoreductase, EC 1.1.1.28
   H(+) + NADH(2-) + pyruvate <-> (R)-lactate + NAD(+)  (intracellular)

21. enzyme N6-(dihydrolipoyl)lysine:NAD+ oxidoreductase, EC 1.8.1.4
   H(+) + NADH(2-) + Enzyme N6-(lipoyl)lysine <-> dihydrolipoylprotein + NAD(+)  (intracellular)
   Genes: A363_00599 or A363_00056 or A363_00057 or A363_00428 or A363_00363 or A363_00262 or A363_00263 or A363_00264

22. (S)-Lactate:NAD+ oxidoreductase, EC 1.1.1.27
   H(+) + NADH(2-) + pyruvate <-> (S)-lactate + NAD(+)  (intracellular)

23. Succinate:ubiquinone oxidoreductase, EC 1.3.5.1
   succinate(2-) + Ubiquinone <-> Ubiquinol + fumarate(2-)  (intracellular)
   Genes: A363_00633 or A363_00635 or A363_00636

Genes: A363_00262, A363_00263, A363_00264, A363_00599, MetaCyc_GJU4_259_MONOMER, MetaCyc_GJU4_260_MONOMER, MetaCyc_GJU4_261_MONOMER, A363_00354, A363_00540, MetaCyc_GJU4_351_MONOMER, A363_00056, A363_00057, A363_00428, A363_00363, A363_00764, MetaCyc_GJU4_751_MONOMER, A363_00922, A363_00403, A363_00127, A363_00128, A363_00282, A363_00310, A363_00633, A363_00635, A363_00636, MetaCyc_GJU4_397_MONOMER